One subsystem of EMBL GEMs Pediococcus pentosaceus ATCC 25745, a genome-scale metabolic model of Pediococcus pentosaceus ATCC 25745: 62 reactions and 40 genes.
The model file names no subsystems; reactions are grouped by the subsystem or pathway that their identifiers have in BiGG, VMH, KEGG or MetaCyc, so a group may be only a fragment of its pathway.

1. S-Propane-1,2-diol facilitated transport
   (S)-Propane-1,2-diol [extracellular space] <-> (S)-Propane-1,2-diol [cytosol]

2. 2-dehydro-D-gluconate reductase (NADH)
   H+ + NADH + 2-Dehydro-D-gluconate -> D-Gluconate + NAD+  (cytosol)
   Genes: PEPE_RS06675 [WP_011673643_1]

3. Gluconokinase, EC 2.7.1.12
   ATP + D-Gluconate -> 6-Phospho-D-gluconate + ADP + H+  (cytosol)
   Genes: gntK [WP_011673633_1]

4. 2-dehydro-D-gluconate reductase (NADPH), EC 1.1.1.215
   H+ + NADPH + 2-Dehydro-D-gluconate -> D-Gluconate + NADP+  (cytosol)
   Genes: PEPE_RS06675 [WP_011673643_1]

5. Arbutin 6-phosphate glucohydrolase, EC 3.2.1.86
   Arbutin 6-phosphate + H2O -> D-Glucose 6-phosphate + Hydroquinone  (cytosol)
   Genes: PEPE_RS00525 [WP_011672844_1] or PEPE_RS01395 [WP_011672978_1]

6. Phosphoglucomutase, EC 5.4.2.5
   D-Glucose 1-phosphate <-> D-Glucose 6-phosphate  (cytosol)
   Genes: glmM [WP_002834042_1]

7. Alpha,alpha-trehalose-phosphate synthase (UDP-forming), EC 2.4.1.15
   D-Glucose 6-phosphate + UDPglucose -> H+ + Alpha,alpha'-Trehalose 6-phosphate + UDP  (cytosol)

8. Trehalose-6-phosphate hydrolase, EC 3.2.1.93
   H2O + Alpha,alpha'-Trehalose 6-phosphate -> D-Glucose 6-phosphate + D-Glucose  (cytosol)
   Genes: PEPE_RS02555 [WP_011673115_1]

9. Xylose isomerase, EC 5.3.1.5
   D-Glucose <-> D-Fructose  (cytosol)
   Genes: xylA [WP_002834438_1]

10. Hexokinase (D-fructose:ATP), EC 2.7.1.4
   ATP + D-Fructose -> ADP + D-Fructose 6-phosphate + H+  (cytosol)
   Genes: scrK [WP_011673664_1]

11. D-fructose 6-phosphate phosphatase
   D-Fructose 6-phosphate + H2O -> D-Fructose + Phosphate  (cytosol)
   Genes: PEPE_RS01535 [WP_011672998_1] or PEPE_RS08130 [WP_011673801_1]

12. Mannose-6-phosphate isomerase, EC 5.3.1.8
   D-Mannose 6-phosphate <-> D-Fructose 6-phosphate  (cytosol)
   Genes: manA [WP_011673617_1]

13. N-acetylmuramate 6-phosphate hydrolase, EC 4.2.1.126
   N-acetylmuramate 6-phosphate + H2O -> N-Acetyl-D-glucosamine 6-phosphate + D-Lactate  (cytosol)
   Genes: murQ [WP_011673451_1]

14. N-acetylglucosamine-6-phosphate deacetylase, EC 3.5.1.25
   N-Acetyl-D-glucosamine 6-phosphate + H2O -> Acetate + D-Glucosamine 6-phosphate  (cytosol)
   Genes: nagA [WP_002833222_1]

15. Glucosamine-6-phosphate deaminase, EC 3.5.99.6
   D-Glucosamine 6-phosphate + H2O -> D-Fructose 6-phosphate + Ammonium  (cytosol)
   Genes: nagB [WP_002832768_1]

16. N-acetylmannosamine 6-phosphate epimerase, EC 5.1.3.9
   N-Acetyl-D-mannosamine 6-phosphate <-> N-Acetyl-D-glucosamine 6-phosphate  (cytosol)
   Genes: PEPE_RS00740 [WP_011672880_1]

17. Adenosine hydrolase, EC 3.2.2.8
   Adenosine + H2O -> Adenine + D-Ribose  (cytosol)
   Genes: rihC [WP_029257657_1]

18. Ribokinase, EC 2.7.1.15
   ATP + D-Ribose -> ADP + H+ + Alpha-D-Ribose 5-phosphate  (cytosol)
   Genes: rbsK [WP_002832871_1] or rbsK [WP_002834357_1]

19. Ribose 5-phosphate phosphatase
   H2O + Alpha-D-Ribose 5-phosphate -> Phosphate + D-Ribose  (cytosol)
   Genes: PEPE_RS01535 [WP_011672998_1] or PEPE_RS08130 [WP_011673801_1]

20. N-acetyl-D-mannosamine kinase, EC 2.7.1.60
   N-Acetyl-D-mannosamine + ATP -> N-Acetyl-D-mannosamine 6-phosphate + ADP + H+  (cytosol)
   Genes: hprK [WP_002834090_1]

21. L-fucose isomerase, EC 5.3.1.3
   D Arabinose <-> D-Ribulose  (cytosol)
   Genes: mutS [WP_011673584_1]

22. L-arabinose isomerase, EC 5.3.1.4
   L-Arabinose <-> L-Ribulose  (cytosol)
   Genes: araA [WP_002834340_1]

23. L-ribulokinase (L-ribulose), EC 2.7.1.16
   ATP + L-Ribulose -> ADP + H+ + L-Ribulose 5-phosphate  (cytosol)
   Genes: PEPE_RS00795 [WP_011672890_1]

24. L-ribulose-phosphate 4-epimerase, EC 5.1.3.4
   L-Ribulose 5-phosphate <-> D-Xylulose 5-phosphate  (cytosol)
   Genes: araD [WP_011672891_1]

25. Arginine deiminase, EC 3.5.3.6
   L-Arginine + H2O -> L-Citrulline + Ammonium  (cytosol)
   Genes: arcA [WP_011673771_1]

26. 6-phospho-beta-glucosidase
   H2O + 6pgg c -> D-Glucose 6-phosphate + D-Glucose  (cytosol)
   Genes: PEPE_RS00525 [WP_011672844_1]

27. Cytidine hydrolase, EC 3.2.2.8
   Cytidine + H2O -> Cytosine + D-Ribose  (cytosol)
   Genes: PEPE_RS01805 [WP_011673036_1] or rihC [WP_029257657_1]

28. Deoxyribokinase, EC 2.7.1.15
   ATP + Deoxyribose -> 2-Deoxy-D-ribose 5-phosphate + ADP + H+  (cytosol)
   Genes: rbsK [WP_002834357_1]

29. Deoxyribose-phosphate aldolase, EC 4.1.2.4
   2-Deoxy-D-ribose 5-phosphate -> Acetaldehyde + Glyceraldehyde 3-phosphate  (cytosol)

30. Tagatose-bisphosphate aldolase, EC 4.1.2.40
   D-Tagatose 1,6-biphosphate <-> Dihydroxyacetone phosphate + Glyceraldehyde 3-phosphate  (cytosol)
   Genes: lacD [WP_002834297_1]

31. Glycerol-3-phosphate dehydrogenase (NADP), EC 1.1.1.94
   Glycerol 3-phosphate + NADP+ <-> Dihydroxyacetone phosphate + H+ + NADPH  (cytosol)
   Genes: PEPE_RS02185 [WP_002834087_1]

32. Fatty acid oxidation (Butanoyl-CoA )
   Butanoyl-CoA + FAD + H2O + NAD+ -> Acetoacetyl-CoA + FADH2 + H+ + NADH  (cytosol)

33. Beta-fructofuranosidase, EC 3.2.1.26
   H2O + Sucrose 6-phosphate -> D-Fructose + D-Glucose 6-phosphate  (cytosol)
   Genes: PEPE_RS02545 [WP_011673113_1]

34. Fructose-1-phosphate kinase, EC 2.7.1.56
   ATP + D-Fructose 1-phosphate -> ADP + D-Fructose 1,6-bisphosphate + H+  (cytosol)
   Genes: pfkB [WP_011673531_1]

35. A-galactosidase (melibiose), EC 3.2.1.22
   H2O + Melibiose -> D-Galactose + D-Glucose  (cytosol)
   Genes: PEPE_RS02515 [WP_011673108_1]

36. Galactokinase, EC 2.7.1.6
   ATP + D-Galactose <-> ADP + Alpha-D-Galactose 1-phosphate + H+  (cytosol)
   Genes: PEPE_RS01020 [WP_011672924_1]

37. UDPglucose--hexose-1-phosphate uridylyltransferase, EC 2.7.7.12
   Alpha-D-Galactose 1-phosphate + UDPglucose <-> D-Glucose 1-phosphate + UDPgalactose  (cytosol)

38. UDPglucose 4-epimerase, EC 5.1.3.2
   UDPglucose <-> UDPgalactose  (cytosol)
   Genes: galE [WP_011673690_1]

39. Galactitol-1-phosphate dehydrogenase, EC 1.1.1.251, 1.1.1.
   Galactitol 1-phosphate + NAD+ <-> H+ + NADH + D-Tagatose 6-phosphate  (cytosol)

40. Phosphofructokinase, EC 2.7.1.56
   ATP + D-Tagatose 6-phosphate -> ADP + H+ + D-Tagatose 1,6-biphosphate  (cytosol)
   Genes: pfkA [WP_002833399_1]

41. Hydroxypyruvate reductase (NADH), EC 1.1.1.81
   H+ + Hydroxypyruvate + NADH -> (R)-Glycerate + NAD+  (cytosol)
   Genes: PEPE_RS06675 [WP_011673643_1]

42. Ketoinositol reductase
   Myo-Inositol + NADP+ <-> H+ + NADPH + 2-Inosose  (cytosol)

43. B-galactosidase, EC 3.2.1.23
   H2O + Lactose -> D-Galactose + D-Glucose  (cytosol)
   Genes: PEPE_RS01015 [WP_011672923_1]

44. B-galactosidase, EC 3.2.1.23
   H2O + Lactose -> D-Galactose + D-Glucose  (periplasm)

45. Maltodextrin glucosidase (maltoheptaose), EC 3.2.1.20
   H2O + Maltoheptaose -> D-Glucose + Maltohexaose  (cytosol)
   Genes: PEPE_RS02555 [WP_011673115_1]

46. Maltodextrin glucosidase (maltohexaose), EC 3.2.1.20
   H2O + Maltohexaose -> D-Glucose + Maltopentaose  (cytosol)
   Genes: PEPE_RS02555 [WP_011673115_1]

47. Maltodextrin glucosidase (maltopentaose), EC 3.2.1.74
   H2O + Maltopentaose -> D-Glucose + Maltotetraose  (cytosol)
   Genes: PEPE_RS02555 [WP_011673115_1]

48. Maltodextrin glucosidase (maltotetraose)
   H2O + Maltotetraose -> D-Glucose + Maltotriose  (cytosol)
   Genes: PEPE_RS02555 [WP_011673115_1]

49. Maltodextrin glucosidase (maltotriose), EC 3.2.1.20
   H2O + Maltotriose -> D-Glucose + Maltose  (cytosol)
   Genes: PEPE_RS02555 [WP_011673115_1]

50. Phosphomannomutase, EC 5.4.2.8
   D-Mannose 1-phosphate <-> D-Mannose 6-phosphate  (cytosol)
   Genes: PEPE_RS02200 [WP_002834084_1]

51. Mannose 6-phosphate phosphatase
   H2O + D-Mannose 6-phosphate -> D-Mannose + Phosphate  (cytosol)
   Genes: PEPE_RS05935 [WP_002834541_1] or PEPE_RS01535 [WP_011672998_1] or PEPE_RS08130 [WP_011673801_1]

52. Hexokinase (D-mannose:ATP), EC 2.7.1.7
   ATP + D-Mannose -> ADP + H+ + D-Mannose 6-phosphate  (cytosol)

53. Pyruvate synthase
   2-Oxobutanoate + CoA + Ferredoxin (oxidized form 4:2) <-> CO2 + H+ + Propanoyl-CoA + Ferredoxin (reduced form 4:2)  (cytosol)

54. Phosphate acetyltransferase, EC 2.3.1.8
   Phosphate + Propanoyl-CoA -> CoA + Propanoyl phosphate  (cytosol)
   Genes: pta [WP_002832770_1]

55. Propionate kinase, EC 2.7.2.15
   ADP + Propanoyl phosphate <-> ATP + Propionate (n-C3:0)  (cytosol)
   Genes: PEPE_RS01660 [WP_011673018_1] or PEPE_RS08855 [WP_011673909_1]

56. Acetate-CoA ligase (ADP-forming), EC 6.2.1.13
   ATP + CoA + Propionate (n-C3:0) -> ADP + Phosphate + Propanoyl-CoA  (cytosol)

57. Sucrose hydrolyzing enzyme, EC 3.2.1.48
   H2O + Sucrose -> D-Fructose + D-Glucose  (cytosol)
   Genes: PEPE_RS02545 [WP_011673113_1] or PEPE_RS02555 [WP_011673115_1]

58. Uridine hydrolase, EC 3.2.2.3
   H2O + Uridine -> D-Ribose + Uracil  (cytosol)
   Genes: PEPE_RS01805 [WP_011673036_1] or rihC [WP_029257657_1]

59. Xylose isomerase, EC 5.3.1.5
   D-Xylose <-> D-Xylulose  (cytosol)
   Genes: xylA [WP_002834438_1]

60. Xylulokinase, EC 2.7.1.17
   ATP + D-Xylulose -> ADP + H+ + D-Xylulose 5-phosphate  (cytosol)
   Genes: xylB [WP_011672909_1]

61. Glycerol-3-phosphatase, EC 3.1.3.21
   Glycerol 3-phosphate + H2O -> Glycerol + Phosphate  (cytosol)
   Genes: PEPE_RS01535 [WP_011672998_1] or PEPE_RS08130 [WP_011673801_1]

62. Glycerol kinase, EC 2.7.1.30
   ATP + Glycerol -> ADP + Glycerol 3-phosphate + H+  (cytosol)
   Genes: glpK [WP_002832953_1]

Subsystem: Alternate Carbon Metabolism